One subsystem of GCF_009696405.1 (pascalaldo/bigg_models_data), a genome-scale metabolic model of an organism or community that the file does not name: 11 reactions and 9 genes.
The model file names no subsystems; reactions are grouped by the subsystem or pathway that their identifiers have in BiGG, VMH, KEGG or MetaCyc, so a group may be only a fragment of its pathway.

reaction | equation | compartment | EC | gene rule | PMID
Cardiolipin synthase (n-C16:0) | 2 Phosphatidylglycerol (dihexadecanoyl, n-C16:0) <=> Cardiolipin (tetrahexadecanoyl, n-C16:0) + Glycerol | cytosol | - | CLOINNGCF_009696405_07360 | -
CLS | CDP-1,2-dihexadecanoylglycerol + Phosphatidylglycerol (dihexadecanoyl, n-C16:0) <=> Cardiolipin (tetrahexadecanoyl, n-C16:0) + CMP + H+ | cytosol | - | - | -
Diacylglycerol kinase (n-C16:0) | 1,2-Diacyl-sn-glycerol (dihexadecanoyl, n-C16:0) + ATP => ADP + H+ + 1,2-dihexadecanoyl-sn-glycerol 3-phosphate | cytosol | 2.7.1.107 | CLOINNGCF_009696405_09045 | -
CDP-diacylglycerol synthetase (n-C16:0) | CTP + H+ + 1,2-dihexadecanoyl-sn-glycerol 3-phosphate => CDP-1,2-dihexadecanoylglycerol + Diphosphate | cytosol | 2.7.7.41 | CLOINNGCF_009696405_09810 or CLOINNGCF_009696405_10905 | -
Phosphatidylglycerol synthase (n-C16:0) | CDP-1,2-dihexadecanoylglycerol + Glycerol 3-phosphate => CMP + H+ + Phosphatidylglycerophosphate (dihexadecanoyl, n-C16:0) | cytosol | 2.7.8.5 | CLOINNGCF_009696405_01970 | -
Glycerol 3 phosphate dehydrogenase  NAD | Dihydroxyacetone phosphate + H+ + NADH <=> Glycerol 3-phosphate + NAD+ | cytosol | 1.1.1.8, 1.1.1.94 | CLOINNGCF_009696405_00265 or CLOINNGCF_009696405_09190 or CLOINNGCF_009696405_12120 | -
Phosphatidylglycerol phosphate phosphatase (periplasm, n-C16:0) | H2O + Phosphatidylglycerophosphate (dihexadecanoyl, n-C16:0) => Phosphatidylglycerol (dihexadecanoyl, n-C16:0) + Phosphate | periplasm | 3.1.3.27 | - | -
Cardiolipin synthase (periplasmic, n-C16:0) | 2 Phosphatidylglycerol (dihexadecanoyl, n-C16:0) <=> Cardiolipin (tetrahexadecanoyl, n-C16:0) + Glycerol | periplasm | - | - | -
Cardiolipin hydrolase (periplasm, n-C16:0) | Cardiolipin (tetrahexadecanoyl, n-C16:0) + H2O => H+ + 1,2-dihexadecanoyl-sn-glycerol 3-phosphate + Phosphatidylglycerol (dihexadecanoyl, n-C16:0) | periplasm | - | - | -
Phosphatidate phosphatase (periplasmic, n-C16:0) | H2O + 1,2-dihexadecanoyl-sn-glycerol 3-phosphate => 1,2-Diacyl-sn-glycerol (dihexadecanoyl, n-C16:0) + Phosphate | periplasm | 3.1.3.4 | - | -
Sulfite reductase | 5 H+ + 3 NADH + Sulfite => 3 H2O + Hydrogen sulfide + 3 NAD+ | cytosol | - | CLOINNGCF_009696405_17535 | -

Subsystem: Glycerophospholipid metabolism